TparvaMuguga (maureencarey/paradigm): Cofactor and Prosthetic Group Biosynthesis
Organism: an organism or community that the file does not name
71 reactions and 61 genes.
The model file names no subsystems; reactions are grouped by the subsystem or pathway that their identifiers have in BiGG, VMH, KEGG or MetaCyc, so a group may be only a fragment of its pathway.

reaction | equation | compartment | EC | gene rule | PMID
DHFS: Dihydrofolate synthase | ATP + Dihydropteroate + L-Glutamate → ADP + 7,8-Dihydrofolate + H+ + Phosphate | cytoplasm | 6.3.2.12, 6.3.2.17 | TP01_0440-t26_1-p1 | -
DHFR: Dihydrofolate reductase | 7,8-Dihydrofolate + H+ + Nicotinamide adenine dinucleotide phosphate - reduced → Nicotinamide adenine dinucleotide phosphate + 5,6,7,8-Tetrahydrofolate | cytoplasm | 1.5.1.3 | TP04_0504-t26_1-p1 | -
E4PD: Erythrose 4-phosphate dehydrogenase | D-Erythrose 4-phosphate + H2O + Nicotinamide adenine dinucleotide → 4-Phospho-D-erythronate + 2 H+ + Nicotinamide adenine dinucleotide - reduced | cytoplasm | 1.2.1.72 | TP02_0858-t26_1-p1 or TP04_0383-t26_1-p1 | -
GLUTRS: Glutamyl-tRNA synthetase | ATP + L-Glutamate + TRNA (Glu) → AMP + L-Glutamyl-tRNA(Glu) + Diphosphate | cytoplasm | 6.1.1.24, 6.1.1.17 | TP01_1053-t26_1-p1 or TP01_0727-t26_1-p1 | -
GTHOr: Glutathione oxidoreductase | Oxidized glutathione + H+ + Nicotinamide adenine dinucleotide phosphate - reduced → 2 Reduced glutathione + Nicotinamide adenine dinucleotide phosphate | cytoplasm | 1.8.1.7 | TP02_0196-t26_1-p1 or TP03_0110-t26_1-p1 or TP01_0320 | -
FALGTHLs: Formaldehyde glutathione ligase (spontaneous) | Formaldehyde + Reduced glutathione → Hydroxymethylglutathione | cytoplasm | 4.4.1.22 | TP02_0568 | -
LIPATPT: Lipoate-ATP adenylate transferase | ATP + Lipoate → Lipoyl-AMP + Diphosphate | cytoplasm | 2.7.7.63, 6.3.1.20 | TP01_1192-t26_1-p1 | -
LIPAMPL: Lipoyl-adenylate protein ligase | Lipoyl-AMP → AMP + Lipoate (protein bound) | cytoplasm | - | TP01_1192-t26_1-p1 | -
MPTSS: Molybdopterin synthase sulfurylase | ATP + H+ + MoaD Protein with carboxylate → MoaD Protein with bound AMP + Diphosphate | cytoplasm | - | TP01_0601-t26_1-p1 or TP02_0689-t26_1-p1 | -
MOADSUx: MoaD sulfuration (nadh, assumed) | IscS with bound sulfur + MoaD Protein with bound AMP + Nicotinamide adenine dinucleotide - reduced → AMP + IscS sulfur acceptor protein + MoaD Protein with thiocarboxylate + Nicotinamide adenine dinucleotide | cytoplasm | - | TP01_0024-t26_1-p1 | -
ICYSDS: ISC Cysteine desulfuration | L-Cysteine + IscS sulfur acceptor protein → L-Alanine + IscS with bound sulfur | cytoplasm | - | TP01_0024-t26_1-p1 | -
ALATA_L2: Alanine transaminase | L-Alanine + Pyridoxal 5'-phosphate → Pyridoxamine 5'-phosphate + Pyruvate | cytoplasm | - | TP01_0390-t26_1-p1 | -
DXPS: 1-deoxy-D-xylulose 5-phosphate synthase | Glyceraldehyde 3-phosphate + H+ + Pyruvate → CO2 + 1-deoxy-D-xylulose 5-phosphate | cytoplasm | 2.2.1.7 | TP01_0516-t26_1-p1 or TP01_0956-t26_1-p1 | -
DXPRIi: 1-deoxy-D-xylulose reductoisomerase | 1-deoxy-D-xylulose 5-phosphate + H+ + Nicotinamide adenine dinucleotide phosphate - reduced → 2-C-methyl-D-erythritol 4-phosphate + Nicotinamide adenine dinucleotide phosphate | cytoplasm | 1.1.1.267 | TP02_0073-t26_1-p1 | -
MEPCT: 2-C-methyl-D-erythritol 4-phosphate cytidylyltransferase | 2-C-methyl-D-erythritol 4-phosphate + CTP + H+ → 4-(cytidine 5'-diphospho)-2-C-methyl-D-erythritol + Diphosphate | cytoplasm | 2.7.7.60 | TP03_0057-t26_1-p1 | -
CDPMEK: 4-(cytidine 5'-diphospho)-2-C-methyl-D-erythritol kinase | 4-(cytidine 5'-diphospho)-2-C-methyl-D-erythritol + ATP → 2-phospho-4-(cytidine 5'-diphospho)-2-C-methyl-D-erythritol + ADP + H+ | cytoplasm | 2.7.1.148 | TP02_0681-t26_1-p1 | -
MECDPS: 2-C-methyl-D-erythritol 2,4-cyclodiphosphate synthase | 2-phospho-4-(cytidine 5'-diphospho)-2-C-methyl-D-erythritol → 2-C-methyl-D-erythritol 2,4-cyclodiphosphate + CMP | cytoplasm | 4.6.1.12 | TP03_0365-t26_1-p1 | -
MECDPDH5: 2C-methyl-D-erythritol 2,4 cyclodiphosphate dehydratase | 2-C-methyl-D-erythritol 2,4-cyclodiphosphate + 2 Flavodoxin reduced + H+ → 2 Flavodoxin semi oxidized + 1-hydroxy-2-methyl-2-(E)-butenyl 4-diphosphate + H2O | cytoplasm | - | TP02_0667-t26_1-p1 | -
DMPPS: 1-hydroxy-2-methyl-2-(E)-butenyl 4-diphosphate reductase (dmpp) | 1-hydroxy-2-methyl-2-(E)-butenyl 4-diphosphate + H+ + Nicotinamide adenine dinucleotide - reduced → Dimethylallyl diphosphate + H2O + Nicotinamide adenine dinucleotide | cytoplasm | 1.17.1.2 | TP03_0674-t26_1-p1 | -
DMATT: Dimethylallyltranstransferase | Dimethylallyl diphosphate + Isopentenyl diphosphate → Geranyl diphosphate + Diphosphate | cytoplasm | 2.5.1.1 | TP03_0857-t26_1-p1 | -
GRTT: Geranyltranstransferase | Geranyl diphosphate + Isopentenyl diphosphate → Farnesyl diphosphate + Diphosphate | cytoplasm | 2.5.1.10 | TP03_0421-t26_1-p1 or TP03_0857-t26_1-p1 | -
OCTDPS: Octaprenyl pyrophosphate synthase | Farnesyl diphosphate + 5 Isopentenyl diphosphate → All-trans-Octaprenyl diphosphate + 5 Diphosphate | cytoplasm | 2.5.1.90 | TP03_0238-t26_1-p1 | -
HBZOPT: Hydroxybenzoate octaprenyltransferase | 4-Hydroxybenzoate + All-trans-Octaprenyl diphosphate → 3-Octaprenyl-4-hydroxybenzoate + Diphosphate | cytoplasm | 2.5.1.39 | TP03_0802-t26_1-p1 | -
UDCPDPS: Undecaprenyl diphosphate synthase | Farnesyl diphosphate + 8 Isopentenyl diphosphate → 8 Diphosphate + Undecaprenyl diphosphate | cytoplasm | 2.5.1.31 | TP03_0421-t26_1-p1 | -
HEMEOS: Heme O synthase | Farnesyl diphosphate + H2O + Protoheme C34H30FeN4O4 → Heme O C49H56FeN4O5 + Diphosphate | cytoplasm | 2.5.1.- | TP04_0267-t26_1-p1 | -
HEMEAS: Heme A synthase | H2O + Heme O C49H56FeN4O5 → 4 H+ + Heme A C49H55FeN4O6 | cytoplasm | 1.3 | - | -
IPDPS: 1-hydroxy-2-methyl-2-(E)-butenyl 4-diphosphate reductase (ipdp) | 1-hydroxy-2-methyl-2-(E)-butenyl 4-diphosphate + H+ + Nicotinamide adenine dinucleotide - reduced → H2O + Isopentenyl diphosphate + Nicotinamide adenine dinucleotide | cytoplasm | 1.17.1.2 | TP03_0674-t26_1-p1 | -
MECDPDH2: 2C-methyl-D-erythritol 2,4 cyclodiphosphate dehydratase | 2-C-methyl-D-erythritol 2,4-cyclodiphosphate + Nicotinamide adenine dinucleotide - reduced → 1-hydroxy-2-methyl-2-(E)-butenyl 4-diphosphate + H2O + Nicotinamide adenine dinucleotide | cytoplasm | - | TP02_0667-t26_1-p1 | -
THZPSN: Thiazole phosphate synthesis | ATP + L-Cysteine + 1-deoxy-D-xylulose 5-phosphate + L-Tyrosine → 4-Hydroxy-benzyl alcohol + 4-Methyl-5-(2-phosphoethyl)-thiazole + L-Alanine + AMP + CO2 + H2O + H+ + Diphosphate | cytoplasm | - | (TP01_0024-t26_1-p1 and TP01_1017-t26_1-p1) or (TP01_0024-t26_1-p1 and TP02_0331-t26_1-p1) or (TP01_1017-t26_1-p1 and TP03_0100-t26_1-p1) or TP01_0024-t26_1-p1 or TP01_0127-t26_1-p1 or TP02_0331-t26_1-p1 | -
THZPSN3: Thiazole phosphate synthesis | ATP + Dehydroglycine + 1-deoxy-D-xylulose 5-phosphate + H+ + IscS with bound sulfur + Nicotinamide adenine dinucleotide phosphate - reduced → 4-Methyl-5-(2-phosphoethyl)-thiazole + AMP + CO2 + 2 H2O + IscS sulfur acceptor protein + Nicotinamide adenine dinucleotide phosphate + Diphosphate | cytoplasm | - | (TP01_0024-t26_1-p1 and TP02_0331-t26_1-p1) or TP01_0024-t26_1-p1 or TP01_1017-t26_1-p1 or TP02_0331-t26_1-p1 | -
I2FE2SS: ISC [2Fe-2S] Synthesis | Flavin adenine dinucleotide reduced + 2 Fe2+ + 2 IscS with bound sulfur + IscU scaffold protein → Flavin adenine dinucleotide oxidized + 6 H+ + 2 IscS sulfur acceptor protein + IscU with bound [2Fe-2S] cluster | cytoplasm | - | (TP01_0024-t26_1-p1 and TP01_0192-t26_1-p1) or TP01_0024-t26_1-p1 or TP01_0192-t26_1-p1 | -
I2FE2SS2: ISC [2Fe-2S] Synthesis II | Flavin adenine dinucleotide reduced + 2 Fe2+ + 2 IscS with bound sulfur + IscU with bound [2Fe-2S] cluster → Flavin adenine dinucleotide oxidized + 6 H+ + 2 IscS sulfur acceptor protein + IscU with two bound [2Fe-2S] clusters | cytoplasm | - | (TP01_0024-t26_1-p1 and TP01_0192-t26_1-p1) or TP01_0024-t26_1-p1 or TP01_0192-t26_1-p1 | -
I4FE4SR: ISC [4Fe-4S] Reduction | Flavin adenine dinucleotide reduced + 2 H+ + IscU with two bound [2Fe-2S] clusters → Flavin adenine dinucleotide oxidized + IscU with bound [4Fe-4S] cluster | cytoplasm | - | TP01_0192-t26_1-p1 | -
I4FE4ST: ISC [4Fe-4S] Transfer | 4 H+ + IscU with bound [4Fe-4S] cluster → [4Fe-4S] iron-sulfur cluster + IscU scaffold protein | cytoplasm | - | TP01_0192-t26_1-p1 | -
I2FE2SR: ISC [2Fe-2S] regeneration | [2Fe-1S] desulfurated iron-sulfur cluster + IscS with bound sulfur + IscU scaffold protein → 4 H+ + IscS sulfur acceptor protein + IscU with bound [2Fe-2S] cluster | cytoplasm | - | (TP01_0024-t26_1-p1 and TP01_0192-t26_1-p1) or TP01_0024-t26_1-p1 or TP01_0192-t26_1-p1 | -
I2FE2ST: ISC [2Fe-2S] Transfer | 4 H+ + IscU with bound [2Fe-2S] cluster → [2Fe-2S] iron-sulfur cluster + IscU scaffold protein | cytoplasm | - | TP01_0192-t26_1-p1 | -
NADK: NAD kinase | ATP + Nicotinamide adenine dinucleotide → ADP + H+ + Nicotinamide adenine dinucleotide phosphate | cytoplasm | 2.7.1.23 | TP01_1095 or TP03_0366-t26_1-p1 | -
RBFK: Riboflavin kinase | ATP + Riboflavin C17H20N4O6 → ADP + FMN + H+ | cytoplasm | 2.7.1.26 | TP01_0503-t26_1-p1 | -
FMNRx2: FMN reductase | FMN + H+ + Nicotinamide adenine dinucleotide phosphate - reduced → Reduced FMN + Nicotinamide adenine dinucleotide phosphate | cytoplasm | 1.5.1.38, 1.5.1.39, 1.5.1.- | TP01_0838-t26_1-p1 | -
FMNAT: FMN adenylyltransferase | ATP + FMN + H+ → Flavin adenine dinucleotide oxidized + Diphosphate | cytoplasm | 2.7.7.2 | TP03_0087 | -
DMQMT: 3-Dimethylubiquinonol 3-methyltransferase | 2-Octaprenyl-3-methyl-5-hydroxy-6-methoxy-1,4-benzoquinol + S-Adenosyl-L-methionine → S-Adenosyl-L-homocysteine + H+ + Ubiquinol-8 | cytoplasm | 2.1.1.64 | TP02_0197-t26_1-p1 | -
FLVR: Flavin reductase | H+ + Nicotinamide adenine dinucleotide phosphate - reduced + Riboflavin C17H20N4O6 → Nicotinamide adenine dinucleotide phosphate + Reduced riboflavin | cytoplasm | 1.5.1.30, 1.5.1.41 | TP01_0838-t26_1-p1 | -
OCTNLL: Octanoate non-lipoylated apo domain ligase | ATP + H+ + Octanoate (n-C8:0) → AMP + Octanoate (protein bound) + Diphosphate | cytoplasm | - | TP01_1192-t26_1-p1 | -
2MAHMP: 2-Methyl-4-amino-5-hydroxymethylpyrimidine diphosphatase | 2-Methyl-4-amino-5-hydroxymethylpyrimidine diphosphate + H2O → 4-Amino-2-methyl-5-phosphomethylpyrimidine + H+ + Phosphate | cytoplasm | - | TP01_1081-t26_1-p1 | -
ALATA_D2: D-alanine transaminase | D-Alanine + Pyridoxal 5'-phosphate → Pyridoxamine 5'-phosphate + Pyruvate | cytoplasm | - | TP01_0390-t26_1-p1 | -
FADRx2: FAD reductase | Flavin adenine dinucleotide oxidized + H+ + Nicotinamide adenine dinucleotide phosphate - reduced → Flavin adenine dinucleotide reduced + Nicotinamide adenine dinucleotide phosphate | cytoplasm | 1.5.1.30, 1.5.1.45 | TP01_0838-t26_1-p1 | -
GLUCYS: Gamma-glutamylcysteine synthetase | ATP + L-Cysteine + L-Glutamate → ADP + Gamma-L-Glutamyl-L-cysteine + H+ + Phosphate | cytoplasm | 6.3.2.2 | TP03_0084-t26_1-p1 | -
OPHHX: 2-Octaprenylphenol hydroxylase | 2-Octaprenylphenol + 0.5 O2 → 2-Octaprenyl-6-hydroxyphenol | cytoplasm | - | TP02_0351-t26_1-p1 | -
OHPHM: 2-octaprenyl-6-hydroxyphenol methylase | 2-Octaprenyl-6-hydroxyphenol + S-Adenosyl-L-methionine → 2-Octaprenyl-6-methoxyphenol + S-Adenosyl-L-homocysteine + H+ | cytoplasm | 2.1.1.222 | TP02_0197-t26_1-p1 | -
AMMQLT8: S-adenosylmethione:2-demthylmenaquinole methyltransferase (menaquinone 8) | 2-Demethylmenaquinol 8 + S-Adenosyl-L-methionine → S-Adenosyl-L-homocysteine + H+ + Menaquinol 8 | cytoplasm | 2.1.1.163 | TP04_0806-t26_1-p1 | -
DHBS: 2,3-dihydroxybenzoate adenylate synthase | 2,3-Dihydroxybenzoate + ATP + H+ → (2,3-Dihydroxybenzoyl)adenylate + Diphosphate | cytoplasm | 2.7.7.58 | TP02_0107-t26_1-p1 | -
DNTPPA: Dihydroneopterin triphosphate pyrophosphatase | 2-Amino-4-hydroxy-6-(erythro-1,2,3-trihydroxypropyl)dihydropteridine triphosphate + H2O → Dihydroneopterin monophosphate + H+ + Diphosphate | cytoplasm | 3.6.1.67 | TP04_0501-t26_1-p1 | -
DNMPPA: Dihydroneopterin monophosphate dephosphorylase | Dihydroneopterin monophosphate + H2O → Dihydroneopterin + Phosphate | cytoplasm | 3.6.1.- | TP03_0142-t26_1-p1 or TP04_0501-t26_1-p1 | -
OMBZLM: 2-Octaprenyl-6-methoxy-benzoquinol methylase | 2-Octaprenyl-6-methoxy-1,4-benzoquinol + S-Adenosyl-L-methionine → 2-Octaprenyl-3-methyl-6-methoxy- 1,4-benzoquinol + S-Adenosyl-L-homocysteine + H+ | cytoplasm | 2.1.1.201 | TP04_0806-t26_1-p1 | -
SUCBZL: O-succinylbenzoate-CoA ligase | ATP + Coenzyme A + O-Succinylbenzoate → AMP + Diphosphate + O-Succinylbenzoyl-CoA | cytoplasm | 6.2.1.26 | TP01_0520-t26_1-p1 | -
TMK: Thiamine kinase | ATP + Thiamin → ADP + H+ + Thiamin monophosphate | cytoplasm | 2.7.1.89 | TP02_0319-t26_1-p1 | -
AMMQT8_2: S-adenosylmethione:2-demethylmenaquinone methyltransferase | 2-Demethylmenaquinone 8 + S-Adenosyl-L-methionine → S-Adenosyl-L-homocysteine + H+ + Menaquinone 8 | cytoplasm | - | TP04_0806-t26_1-p1 | -
TDP: Thiamin pyrophosphatase | H2O + Thiamine diphosphate → H+ + Phosphate + Thiamin monophosphate | cytoplasm | 3.6.1.-, 3.6.1.15 | TP01_0324 or TP02_0423 or TP02_0786 or TP04_0093 or TP04_0632 | -
PYDAMK: Pyridoxamine kinase | ATP + Pyridoxamine → ADP + H+ + Pyridoxamine 5'-phosphate | cytoplasm | 2.7.1.35 | TP01_0643 | -
DPCOAK: Dephospho-CoA kinase | ATP + Dephospho-CoA → ADP + Coenzyme A + H+ | cytoplasm | 2.7.1.24 | TP01_0811 | -
HETZK: Hydroxyethylthiazole kinase | 4-Methyl-5-(2-hydroxyethyl)-thiazole + ATP → 4-Methyl-5-(2-phosphoethyl)-thiazole + ADP + H+ | cytoplasm | 2.7.1.50 | TP01_1123 or TP01_1124 or TP03_0100 | -
FCLT: Ferrochelatase | Fe2+ + Protoporphyrin → 2 H+ + Protoheme C34H30FeN4O4 | cytoplasm | 4.99.1.1 | TP02_0920 | -
CPPPGO: Coproporphyrinogen oxidase (O2 required) | Coproporphyrinogen III + 2 H+ + O2 → 2 CO2 + 2 H2O + Protoporphyrinogen IX | cytoplasm | 1.3.3.3 | TP03_0691 | -
ASPO5_1: L-aspartate oxidase | L-Aspartate + Fumarate → Iminoaspartate + Succinate | cytoplasm | 1.5.99 | - | -
QULNS: Quinolinate synthase | Dihydroxyacetone phosphate + Iminoaspartate → 2 H2O + Phosphate + Quinolinate | cytoplasm | 2.5.1.72 | - | -
NNDPR: Nicotinate-nucleotide diphosphorylase (carboxylating) | 2 H+ + 5-Phospho-alpha-D-ribose 1-diphosphate + Quinolinate → CO2 + Nicotinate D-ribonucleotide + Diphosphate | cytoplasm | 2.4.2.19 | - | -
NADS1: NAD synthase (nh3) | ATP + Deamino-NAD+ + Ammonium → AMP + H+ + Nicotinamide adenine dinucleotide + Diphosphate | cytoplasm | 6.3.1.5, 6.3.5.1 | - | -
S2FE2SS2: SUF [2Fe-2S] Synthesis II | ATP + Flavin adenine dinucleotide reduced + 2 Fe2+ + H2O + SufBCD with bound [2Fe-2S] cluster + 2 SufSE with bound sulfur → ADP + Flavin adenine dinucleotide oxidized + 7 H+ + Phosphate + SufBCD with two bound [2Fe-2S] clusters + 2 SufSE sulfur acceptor complex | cytoplasm | - | TP01_1094-t26_1-p1 | -
SCYSDS: SUF Cysteine desulfuration | L-Cysteine + SufSE sulfur acceptor complex → L-Alanine + SufSE with bound sulfur | cytoplasm | - | TP01_1094-t26_1-p1 | -
S2FE2SR: SUF [2Fe-2S] regeneration | [2Fe-1S] desulfurated iron-sulfur cluster + ATP + H2O + SufBCD scaffold complex + SufSE with bound sulfur → ADP + 5 H+ + Phosphate + SufBCD with bound [2Fe-2S] cluster + SufSE sulfur acceptor complex | cytoplasm | - | TP01_1094-t26_1-p1 | -
S2FE2SS: SUF [2Fe-2S] Synthesis | ATP + Flavin adenine dinucleotide reduced + 2 Fe2+ + H2O + SufBCD scaffold complex + 2 SufSE with bound sulfur → ADP + Flavin adenine dinucleotide oxidized + 7 H+ + Phosphate + SufBCD with bound [2Fe-2S] cluster + 2 SufSE sulfur acceptor complex | cytoplasm | - | TP01_1094-t26_1-p1 | -